Glycerophospholipid metabolism in Escherichia coli 2 3916 (part 1 of 2)
Subsystem of AGORA2 Escherichia coli 2 3916, a genome-scale metabolic model of Escherichia coli 2 3916, version 2.01. It holds 203 reactions and 70 genes.

1. CDPcholine:1-alkenyl-2-acylglycerol cholinephosphotransferase
   1-Alkenyl-2-acylglycerol + CDPcholine <=> Choline plasmalogen + CMP + proton  (cytosol)
   Genes: WP_001297350.1

2. Acetyl-CoA:1-alkyl-sn-glycero-3-phosphate 2-O-acetyltransferase
   1-alkyl-sn-glycerol 3-phosphate(1-) + Acetyl-CoA + proton <=> 2-Acetyl-1-alkyl-sn-glycero-3-phosphate + Coenzyme A  (cytosol)
   Genes: EC23916_RS11365 or WP_000989419.1

3. 14-methyl-hexa-decanoyl-ACP[acyl-carrier-protein] transferase, EC 2.3.1.180
   14-methyl-hexa-decanoyl-ACP + Coenzyme A <=> acyl carrier protein + fa12coa,Anteiso-C17:0 CoA Anteisoheptadecanoyl-CoA  (cytosol)
   Genes: EC23916_RS01095
   MetaNetX MNXR53361

4. 2-methylbutanoyl-CoA[acyl-carrier-protein] transferase, EC 2.3.1.180
   2-methylbutanoyl-CoA(4-) + acyl carrier protein <=> 2-methylbutanoyl-ACP,2-methylbutyryl-ACP + Coenzyme A  (cytosol)
   Genes: EC23916_RS01095
   MetaNetX MNXR53357

5. 12-methyl-tetra-decanoyl-ACP[acyl-carrier-protein] transferase, EC 2.3.1.180
   12-methyl-tetra-decanoyl-ACP + Coenzyme A <=> acyl carrier protein + fa4coa,Anteiso-C15:0 CoA Anteisopentadecanoyl-CoA  (cytosol)
   Genes: EC23916_RS01095
   MetaNetX MNXR53360

6. 2-methylpropionyl-CoA[acyl-carrier-protein] transferase, EC 2.3.1.180
   acyl carrier protein + isobutyryl-CoA(4-) <=> 2-methylpropionyl-ACP,isobutyryl-ACP + Coenzyme A  (cytosol)
   Genes: EC23916_RS01095
   MetaNetX MNXR53359

7. 14-methyl-pentadecanoyl-ACP[acyl-carrier-protein] transferase, EC 2.3.1.180
   14-methyl-pentadecanoyl-ACP + Coenzyme A <=> acyl carrier protein + fa6coa,Iso-C16:0 CoA Isohexadecanoyl-CoA  (cytosol)
   Genes: EC23916_RS01095
   MetaNetX MNXR53365

8. 15-methyl-hexa-decanoyl-ACP[acyl-carrier-protein] transferase, EC 2.3.1.180
   15-methyl-hexa-decanoyl-ACP + Coenzyme A <=> acyl carrier protein + fa11coa, Iso-C17:0 CoA Isoheptadecanoyl-CoA  (cytosol)
   Genes: EC23916_RS01095
   MetaNetX MNXR53363

9. 13-methyl-tetra-decanoyl-ACP[acyl-carrier-protein] transferase, EC 2.3.1.180
   13-methyl-tetra-decanoyl-ACP + Coenzyme A <=> acyl carrier protein + fa3coa,Iso-C15:0 CoA Isopentadecanoyl-CoA  (cytosol)
   Genes: EC23916_RS01095
   MetaNetX MNXR53362

10. 12-methyl-tridecanoyl-ACP[acyl-carrier-protein] transferase, EC 2.3.1.180
   12-methyl-tridecanoyl-ACP + Coenzyme A <=> acyl carrier protein + fa1coa,Iso-C14:0 CoA Isotetradecanoyl-CoA  (cytosol)
   Genes: EC23916_RS01095
   MetaNetX MNXR53364

11. 3-methylbutanoyl-CoA[acyl-carrier-protein] transferase, EC 2.3.1.180
   acyl carrier protein + Isovaleryl-CoA <=> 3-methylbutanoyl-ACP,isovaleryl-ACP + Coenzyme A  (cytosol)
   Genes: EC23916_RS01095
   MetaNetX MNXR53358

12. hexadecanoyl-ACP[acyl-carrier-protein] transferase, EC 2.3.1.180
   Coenzyme A + Palmitoyl-ACP (n-C16:0ACP) <=> acyl carrier protein + Palmitoyl-CoA (n-C16:0CoA)  (cytosol)
   Genes: EC23916_RS01095
   MetaNetX MNXR78083

13. stearyl-ACP[acyl-carrier-protein] transferase, EC 2.3.1.180
   Coenzyme A + Octadecanoyl-ACP (n-C18:0ACP) <=> acyl carrier protein + Stearoyl-CoA (n-C18:0CoA)  (cytosol)
   Genes: EC23916_RS01095
   MetaNetX MNXR53368

14. tetradecanoyl-ACP[acyl-carrier-protein] transferase, EC 2.3.1.180
   Coenzyme A + Myristoyl-ACP (n-C14:0ACP) <=> acyl carrier protein + Tetradecanoyl-CoA (n-C14:0CoA)  (cytosol)
   Genes: EC23916_RS01095
   MetaNetX MNXR53366

15. myristoyl-1-acylglycerol-3-phosphate O-acyltransferase, EC 2.3.1.51
   1-tetradecanoyl-sn-glycerol 3-phosphate + Tetradecanoyl-CoA (n-C14:0CoA) => Coenzyme A + 1,2-ditetradecanoyl-sn-glycerol 3-phosphate  (cytosol)
   Genes: EC23916_RS05160 or WP_000965722.1
   MetaNetX MNXR94333

16. CDP-diacylglycerol synthetase (n-C14:0), EC 2.7.7.41
   CTP + proton + 1,2-ditetradecanoyl-sn-glycerol 3-phosphate => CDP-1,2-ditetradecanoylglycerol + Diphosphate  (cytosol)
   Genes: EC23916_RS27730 or WP_000922446.1 or EC23916_RS06405
   MetaNetX MNXR82152

17. CDP-Diacylglycerol pyrophostatase (n-C14:0), EC 3.6.1.26
   CDP-1,2-ditetradecanoylglycerol + Water => CMP + 2 proton + 1,2-ditetradecanoyl-sn-glycerol 3-phosphate  (cytosol)
   Genes: WP_001326656.1 or EC23916_RS29835
   MetaNetX MNXR81884

18. Phosphatidylglycerol synthase (n-C14:0), EC 2.7.8.5
   CDP-1,2-ditetradecanoylglycerol + Glycerol 3-phosphate => CMP + proton + Phosphatidylglycerophosphate (ditetradecanoyl, n-C14:0)  (cytosol)
   Genes: WP_001160187.1 or EC23916_RS27725 or EC23916_RS00385
   MetaNetX MNXR69693

19. phosphatidylglycerol phosphate phosphatase (n-C14:0), EC 3.1.3.27
   Water + Phosphatidylglycerophosphate (ditetradecanoyl, n-C14:0) => Phosphatidylglycerol (ditetradecanoyl, n-C14:0) + hydrogenphosphate  (cytosol)
   Genes: (WP_000154044.1 or EC23916_RS07490) or (WP_001256538.1 or EC23916_RS18825)
   MetaNetX MNXR94243

20. myristoyl-cardiolipin synthase, EC 2.7.8.-
   2 Phosphatidylglycerol (ditetradecanoyl, n-C14:0) <=> cardiolipin (tetratetradecanoyl, n-C14:0) + Glycerol  (cytosol)
   Genes: EC23916_RS06005 or EC23916_RS13595
   MetaNetX MNXR94338

21. palmitoyl-cardiolipin synthase, EC 2.7.8.-
   2 Phosphatidylglycerol (dihexadecanoyl, n-C16:0) <=> cardiolipin (tetrahexadecanoyl, n-C16:0) + Glycerol  (cytosol)
   Genes: EC23916_RS06005 or EC23916_RS13595
   MetaNetX MNXR80553

22. stearoyl-cardiolipin synthase, EC 2.7.8.-
   2 Phosphatidylglycerol (dioctadecanoyl, n-C18:0) <=> cardiolipin (tetraoctadecanoyl, n-C18:0) + Glycerol  (cytosol)
   Genes: EC23916_RS13595 or EC23916_RS06005
   MetaNetX MNXR80555

23. anteisopentadecanoyl-cardiolipin synthase, EC 2.7.8.-
   2 Phosphatidylglycerol (12-methyl-tetradecanoyl, anteiso-C15) <=> cardiolipin (12-methyl-tetradecanoyl, anteiso-C15) + Glycerol  (cytosol)
   Genes: EC23916_RS06005 or EC23916_RS13595
   MetaNetX MNXR80560

24. anteisoheptadecanoyl-cardiolipin synthase, EC 2.7.8.-
   2 Phosphatidylglycerol (14-methyl-hexadecanoyl, anteiso-C17) <=> cardiolipin (14-methyl-hexadecanoyl, anteiso-C17) + Glycerol  (cytosol)
   Genes: EC23916_RS06005 or EC23916_RS13595
   MetaNetX MNXR80557

25. isotetradecanoyl-cardiolipin synthase, EC 2.7.8.-
   2 Phosphatidylglycerol (12-methyltridecanoyl, iso-C14) <=> cardiolipin (12-methyl-tridecanoyl, iso-C14) + Glycerol  (cytosol)
   Genes: EC23916_RS06005 or EC23916_RS13595
   MetaNetX MNXR80558

26. isopentadecanoyl-cardiolipin synthase, EC 2.7.8.-
   2 Phosphatidylglycerol (13-methyltetradecanoyl, iso-C15) <=> cardiolipin (13-methyl-tetradecanoyl, iso-C15) + Glycerol  (cytosol)
   Genes: EC23916_RS13595 or EC23916_RS06005
   MetaNetX MNXR80559

27. isohexadecanoyl-cardiolipin synthase, EC 2.7.8.-
   2 Phosphatidylglycerol (14-methylpentadecanoyl, iso-C16) <=> cardiolipin (14-methyl-pentadecanoyl, iso-C16) + Glycerol  (cytosol)
   Genes: EC23916_RS06005 or EC23916_RS13595
   MetaNetX MNXR80561

28. isoheptadecanoyl-cardiolipin synthase, EC 2.7.8.-
   2 Phosphatidylglycerol (15-methyl-hexadecanoyl, iso-C17) <=> cardiolipin (15-methyl-hexadecanoyl, iso-C17) + Glycerol  (cytosol)
   Genes: EC23916_RS13595 or EC23916_RS06005
   MetaNetX MNXR80556

29. Glycerol dehydrogenase, EC 1.1.1.6
   Glycerol + Nicotinamide adenine dinucleotide => glycerone + proton + Nicotinamide adenine dinucleotide - reduced  (cytosol)
   Genes: (EC23916_RS22565 or WP_000374004.1 or EC23916_RS29980) or (WP_000374004.1 or EC23916_RS22565 or EC23916_RS29980)
   MetaNetX MNXR69172

30. Glycerol Kinase, EC 2.7.1.30
   ATP + Glycerol => ADP + Glycerol 3-phosphate + proton  (cytosol)
   Genes: WP_000136788.1 or EC23916_RS29875
   Rhea 21647; KEGG R00847; MetaNetX MNXR100348

31. glycerol-3-phosphate acyltransferase (C12:0), EC 2.3.1.15
   Dodecanoyl-ACP (n-C12:0ACP) + Glycerol 3-phosphate => 1-acyl-sn-glycerol 3-phosphate(2-) + acyl carrier protein  (cytosol)
   Genes: (WP_001272796.1 or EC23916_RS08935) or (EC23916_RS01105 and EC23916_RS05375)
   MetaNetX MNXR55513

32. 1-tetradecanoyl-sn-glycerol 3-phosphate O-acyltransferase (n-C12:0), EC 2.3.1.51
   1-acyl-sn-glycerol 3-phosphate(2-) + Dodecanoyl-ACP (n-C12:0ACP) => acyl carrier protein + 1,2-didodecanoyl-sn-glycerol 3-phosphate  (cytosol)
   Genes: WP_000965722.1 or EC23916_RS05160
   MetaNetX MNXR68311

33. CDP-diacylglycerol synthetase (n-C12:0), EC 2.7.7.41
   CTP + proton + 1,2-didodecanoyl-sn-glycerol 3-phosphate => CDP-1,2-didodecanoylglycerol + Diphosphate  (cytosol)
   Genes: EC23916_RS06405 or WP_000922446.1 or EC23916_RS27730
   MetaNetX MNXR68647

34. CDP-Diacylglycerol pyrophostatase (n-C12:0), EC 3.6.1.26
   CDP-1,2-didodecanoylglycerol + Water => CMP + 2 proton + 1,2-didodecanoyl-sn-glycerol 3-phosphate  (cytosol)
   Genes: WP_001326656.1 or EC23916_RS29835
   MetaNetX MNXR68488

35. Phosphatidylglycerol synthase (n-C12:0), EC 2.7.8.5
   CDP-1,2-didodecanoylglycerol + Glycerol 3-phosphate => CMP + proton + Phosphatidylglycerophosphate (didodecanoyl, n-C12:0)  (cytosol)
   Genes: EC23916_RS27725 or EC23916_RS00385 or WP_001160187.1
   MetaNetX MNXR69692

36. phosphatidylglycerol phosphate phosphatase (n-C14:0), EC 3.1.3.27
   Water + Phosphatidylglycerophosphate (didodecanoyl, n-C12:0) => Phosphatidylglycerol (didodecanoyl, n-C12:0) + hydrogenphosphate  (cytosol)
   Genes: (EC23916_RS07490 or WP_000154044.1) or (WP_001256538.1 or EC23916_RS18825)
   MetaNetX MNXR69680

37. Phosphatidylserine syntase (n-C12:0), EC 2.7.8.8
   CDP-1,2-didodecanoylglycerol + L-serine => CMP + proton + phosphatidylserine (didodecanoyl, n-C12:0)  (cytosol)
   Genes: EC23916_RS15120
   MetaNetX MNXR69812

38. Phosphatidylserine decarboxylase (n-C12:0), EC 4.1.1.65
   proton + phosphatidylserine (didodecanoyl, n-C12:0) => Carbon dioxide + phosphatidylethanolamine (didodecanoyl, n-C12:0)  (cytosol)
   Genes: EC23916_RS09575
   MetaNetX MNXR84034

39. Lysophospholipase L1 (2-acylglycerophosphotidate, n-C12:0), EC 3.1.1.5
   1-acyl-sn-glycerol 3-phosphate(2-) + Water => laurate + Glycerol 3-phosphate + proton  (cytosol)
   Genes: EC23916_RS29355 or WP_000487654.1
   MetaNetX MNXR3269

40. glycerol-3-phosphate acyltransferase (C14:0), EC 2.3.1.15
   Glycerol 3-phosphate + Myristoyl-ACP (n-C14:0ACP) => 1-tetradecanoyl-sn-glycerol 3-phosphate + acyl carrier protein  (cytosol)
   Genes: (WP_001272796.1 or EC23916_RS08935) or (EC23916_RS05375 and EC23916_RS01105)
   MetaNetX MNXR69065

41. 1-tetradecanoyl-sn-glycerol 3-phosphate O-acyltransferase (n-C14:0), EC 2.3.1.51
   1-tetradecanoyl-sn-glycerol 3-phosphate + Myristoyl-ACP (n-C14:0ACP) => acyl carrier protein + 1,2-ditetradecanoyl-sn-glycerol 3-phosphate  (cytosol)
   Genes: EC23916_RS05160 or WP_000965722.1
   MetaNetX MNXR81582

42. Lysophospholipase L1 (2-acylglycerophosphotidate, n-C14:0), EC 3.1.1.5
   1-tetradecanoyl-sn-glycerol 3-phosphate + Water => Glycerol 3-phosphate + proton + tetradecanoate (n-C14:0)  (cytosol)
   Genes: WP_000487654.1 or EC23916_RS29355
   MetaNetX MNXR3270

43. glycerol-3-phosphate acyltransferase (C14:1), EC 2.3.1.15
   Glycerol 3-phosphate + cis-tetradec-7-enoyl-[acyl-carrier protein] (n-C14:1) => 1-tetradec-7-enoyl-sn-glycerol 3-phosphate + acyl carrier protein  (cytosol)
   Genes: (WP_001272796.1 or EC23916_RS08935) or (EC23916_RS01105 and EC23916_RS05375)
   MetaNetX MNXR69066

44. 1-tetradec-7-enoyl-sn-glycerol 3-phosphate O-acyltransferase (n-C14:1), EC 2.3.1.51
   1-tetradec-7-enoyl-sn-glycerol 3-phosphate + cis-tetradec-7-enoyl-[acyl-carrier protein] (n-C14:1) => acyl carrier protein + 1,2-ditetradec-7-enoyl-sn-glycerol 3-phosphate  (cytosol)
   Genes: EC23916_RS05160 or WP_000965722.1
   MetaNetX MNXR68313

45. CDP-diacylglycerol synthetase (n-C14:1), EC 2.7.7.41
   CTP + proton + 1,2-ditetradec-7-enoyl-sn-glycerol 3-phosphate => CDP-1,2-ditetradec-7-enoylglycerol + Diphosphate  (cytosol)
   Genes: WP_000922446.1 or EC23916_RS06405 or EC23916_RS27730
   MetaNetX MNXR68649

46. CDP-Diacylglycerol pyrophostatase (n-C14:1), EC 3.6.1.26
   CDP-1,2-ditetradec-7-enoylglycerol + Water => CMP + 2 proton + 1,2-ditetradec-7-enoyl-sn-glycerol 3-phosphate  (cytosol)
   Genes: WP_001326656.1 or EC23916_RS29835
   MetaNetX MNXR68490

47. Phosphatidylglycerol synthase (n-C14:1), EC 2.7.8.5
   CDP-1,2-ditetradec-7-enoylglycerol + Glycerol 3-phosphate => CMP + proton + Phosphatidylglycerophosphate (ditetradec-7-enoyl, n-C14:1)  (cytosol)
   Genes: EC23916_RS00385 or EC23916_RS27725 or WP_001160187.1
   MetaNetX MNXR69694

48. phosphatidylglycerol phosphate phosphatase (n-C14:1), EC 3.1.3.27
   Water + Phosphatidylglycerophosphate (ditetradec-7-enoyl, n-C14:1) => Phosphatidylglycerol (ditetradec-7-enoyl, n-C14:1) + hydrogenphosphate  (cytosol)
   Genes: (WP_000154044.1 or EC23916_RS07490) or (WP_001256538.1 or EC23916_RS18825)
   MetaNetX MNXR94244

49. Phosphatidylserine syntase (n-C14:1), EC 2.7.8.8
   CDP-1,2-ditetradec-7-enoylglycerol + L-serine => CMP + proton + phosphatidylserine (ditetradec-7-enoyl, n-C14:1)  (cytosol)
   Genes: EC23916_RS15120
   MetaNetX MNXR69814

50. Phosphatidylserine decarboxylase (n-C14:1), EC 4.1.1.65
   proton + phosphatidylserine (ditetradec-7-enoyl, n-C14:1) => Carbon dioxide + phosphatidylethanolamine (ditetradec-7-enoyl, n-C14:1)  (cytosol)
   Genes: EC23916_RS09575
   MetaNetX MNXR94266

51. Lysophospholipase L1 (2-acylglycerophosphotidate, n-C14:1), EC 3.1.1.5
   1-tetradec-7-enoyl-sn-glycerol 3-phosphate + Water => Glycerol 3-phosphate + proton + tetradecenoate (n-C14:1)  (cytosol)
   Genes: WP_000487654.1 or EC23916_RS29355
   MetaNetX MNXR69333

52. glycerol-3-phosphate acyltransferase (C16:0), EC 2.3.1.15
   Glycerol 3-phosphate + Palmitoyl-ACP (n-C16:0ACP) => 1-hexadecanoyl-sn-glycerol 3-phosphate + acyl carrier protein  (cytosol)
   Genes: (EC23916_RS08935 or WP_001272796.1) or (EC23916_RS05375 and EC23916_RS01105)
   MetaNetX MNXR69067

53. palmitoyl-1-acylglycerol-3-phosphate O-acyltransferase, EC 2.3.1.51
   1-hexadecanoyl-sn-glycerol 3-phosphate + Palmitoyl-CoA (n-C16:0CoA) => Coenzyme A + 1,2-dihexadecanoyl-sn-glycerol 3-phosphate  (cytosol)
   Genes: WP_000965722.1 or EC23916_RS05160
   MetaNetX MNXR94332

54. CDP-diacylglycerol synthetase (n-C16:0), EC 2.7.7.41
   CTP + proton + 1,2-dihexadecanoyl-sn-glycerol 3-phosphate => CDP-1,2-dihexadecanoylglycerol + Diphosphate  (cytosol)
   Genes: EC23916_RS27730 or EC23916_RS06405 or WP_000922446.1
   MetaNetX MNXR82153

55. CDP-Diacylglycerol pyrophostatase (n-C16:0), EC 3.6.1.26
   CDP-1,2-dihexadecanoylglycerol + Water => CMP + 2 proton + 1,2-dihexadecanoyl-sn-glycerol 3-phosphate  (cytosol)
   Genes: WP_001326656.1 or EC23916_RS29835
   MetaNetX MNXR81885

56. Phosphatidylglycerol synthase (n-C16:0), EC 2.7.8.5
   CDP-1,2-dihexadecanoylglycerol + Glycerol 3-phosphate => CMP + proton + Phosphatidylglycerophosphate (dihexadecanoyl, n-C16:0)  (cytosol)
   Genes: WP_001160187.1 or EC23916_RS27725 or EC23916_RS00385
   MetaNetX MNXR69695

57. phosphatidylglycerol phosphate phosphatase (n-C16:0), EC 3.1.3.27
   Water + Phosphatidylglycerophosphate (dihexadecanoyl, n-C16:0) => Phosphatidylglycerol (dihexadecanoyl, n-C16:0) + hydrogenphosphate  (cytosol)
   Genes: (WP_000154044.1 or EC23916_RS07490) or (WP_001256538.1 or EC23916_RS18825)
   MetaNetX MNXR69683

58. Phosphatidylserine syntase (n-C16:0), EC 2.7.8.8
   CDP-1,2-dihexadecanoylglycerol + L-serine => CMP + proton + phosphatidylserine (dihexadecanoyl, n-C16:0)  (cytosol)
   Genes: EC23916_RS15120
   MetaNetX MNXR69815

59. Phosphatidylserine decarboxylase (n-C16:0), EC 4.1.1.65
   proton + phosphatidylserine (dihexadecanoyl, n-C16:0) => Carbon dioxide + phosphatidylethanolamine (dihexadecanoyl, n-C16:0)  (cytosol)
   Genes: EC23916_RS09575
   MetaNetX MNXR69804

60. 1-hexadecanoyl-sn-glycerol 3-phosphate O-acyltransferase (n-C16:0), EC 2.3.1.51
   1-hexadecanoyl-sn-glycerol 3-phosphate + Palmitoyl-ACP (n-C16:0ACP) => acyl carrier protein + 1,2-dihexadecanoyl-sn-glycerol 3-phosphate  (cytosol)
   Genes: WP_000965722.1 or EC23916_RS05160
   MetaNetX MNXR81583

61. Lysophospholipase L1 (2-acylglycerophosphotidate, n-C16:0), EC 3.1.1.5
   1-hexadecanoyl-sn-glycerol 3-phosphate + Water => Glycerol 3-phosphate + proton + Hexadecanoate (n-C16:0)  (cytosol)
   Genes: EC23916_RS29355 or WP_000487654.1
   MetaNetX MNXR69334

62. glycerol-3-phosphate acyltransferase (C16:1), EC 2.3.1.15
   Glycerol 3-phosphate + cis-hexadec-9-enoyl-[acyl-carrier protein] (n-C16:1) => 1-hexadec-9-enoyl-sn-glycerol 3-phosphate + acyl carrier protein  (cytosol)
   Genes: (WP_001272796.1 or EC23916_RS08935) or (EC23916_RS05375 and EC23916_RS01105)
   MetaNetX MNXR82925

63. 1-hexadec-7-enoyl-sn-glycerol 3-phosphate O-acyltransferase (n-C16:1), EC 2.3.1.51
   1-hexadec-9-enoyl-sn-glycerol 3-phosphate + cis-hexadec-9-enoyl-[acyl-carrier protein] (n-C16:1) => acyl carrier protein + 1,2-dihexadec-9-enoyl-sn-glycerol 3-phosphate  (cytosol)
   Genes: EC23916_RS05160 or WP_000965722.1
   MetaNetX MNXR81585

64. CDP-diacylglycerol synthetase (n-C16:1), EC 2.7.7.41
   CTP + proton + 1,2-dihexadec-9-enoyl-sn-glycerol 3-phosphate => CDP-1,2-dihexadec-9-enoylglycerol + Diphosphate  (cytosol)
   Genes: EC23916_RS27730 or EC23916_RS06405 or WP_000922446.1
   MetaNetX MNXR68652

65. CDP-Diacylglycerol pyrophostatase (n-C16:1), EC 3.6.1.26
   CDP-1,2-dihexadec-9-enoylglycerol + Water => CMP + 2 proton + 1,2-dihexadec-9-enoyl-sn-glycerol 3-phosphate  (cytosol)
   Genes: WP_001326656.1 or EC23916_RS29835
   MetaNetX MNXR68493

66. Phosphatidylglycerol synthase (n-C16:1), EC 2.7.8.5
   CDP-1,2-dihexadec-9-enoylglycerol + Glycerol 3-phosphate => CMP + proton + Phosphatidylglycerophosphate (dihexadec-9-enoyl, n-C16:1)  (cytosol)
   Genes: WP_001160187.1 or EC23916_RS00385 or EC23916_RS27725
   MetaNetX MNXR69697

67. phosphatidylglycerol phosphate phosphatase (n-C16:1), EC 3.1.3.27
   Water + Phosphatidylglycerophosphate (dihexadec-9-enoyl, n-C16:1) => Phosphatidylglycerol (dihexadec-9-enoyl, n-C16:1) + hydrogenphosphate  (cytosol)
   Genes: (WP_000154044.1 or EC23916_RS07490) or (WP_001256538.1 or EC23916_RS18825)
   MetaNetX MNXR69685

68. Phosphatidylserine syntase (n-C16:1), EC 2.7.8.8
   CDP-1,2-dihexadec-9-enoylglycerol + L-serine => CMP + proton + phosphatidylserine (dihexadec-9-enoyl, n-C16:1)  (cytosol)
   Genes: EC23916_RS15120
   MetaNetX MNXR69816

69. Phosphatidylserine decarboxylase (n-C16:1), EC 4.1.1.65
   proton + phosphatidylserine (dihexadec-9-enoyl, n-C16:1) => Carbon dioxide + phosphatidylethanolamine (dihexadec-9enoyl, n-C16:1)  (cytosol)
   Genes: EC23916_RS09575
   MetaNetX MNXR84036

70. Lysophospholipase L1 (2-acylglycerophosphotidate, n-C16:1), EC 3.1.1.5
   1-hexadec-9-enoyl-sn-glycerol 3-phosphate + Water => Glycerol 3-phosphate + proton + Hexadecenoate (n-C16:1)  (cytosol)
   Genes: WP_000487654.1 or EC23916_RS29355
   MetaNetX MNXR80380

71. glycerol-3-phosphate acyltransferase (C18:0), EC 2.3.1.15
   Glycerol 3-phosphate + Octadecanoyl-ACP (n-C18:0ACP) => 1-octadecanoyl-sn-glycerol 3-phosphate + acyl carrier protein  (cytosol)
   Genes: (WP_001272796.1 or EC23916_RS08935) or (EC23916_RS01105 and EC23916_RS05375)
   MetaNetX MNXR82926

72. stearoyl-1-acylglycerol-3-phosphate O-acyltransferase, EC 2.3.1.51
   1-octadecanoyl-sn-glycerol 3-phosphate + Stearoyl-CoA (n-C18:0CoA) => Coenzyme A + 1,2-dioctadecanoyl-sn-glycerol 3-phosphate  (cytosol)
   Genes: EC23916_RS05160 or WP_000965722.1
   MetaNetX MNXR94334

73. CDP-diacylglycerol synthetase (n-C18:0), EC 2.7.7.41
   CTP + proton + 1,2-dioctadecanoyl-sn-glycerol 3-phosphate => CDP-1,2-dioctadecanoylglycerol + Diphosphate  (cytosol)
   Genes: EC23916_RS27730 or WP_000922446.1 or EC23916_RS06405
   MetaNetX MNXR82154

74. CDP-Diacylglycerol pyrophostatase (n-C18:0), EC 3.6.1.26
   CDP-1,2-dioctadecanoylglycerol + Water => CMP + 2 proton + 1,2-dioctadecanoyl-sn-glycerol 3-phosphate  (cytosol)
   Genes: WP_001326656.1 or EC23916_RS29835
   MetaNetX MNXR81886

75. Phosphatidylglycerol synthase (n-C18:0), EC 2.7.8.5
   CDP-1,2-dioctadecanoylglycerol + Glycerol 3-phosphate => CMP + proton + Phosphatidylglycerophosphate (dioctadecanoyl, n-C18:0)  (cytosol)
   Genes: EC23916_RS00385 or EC23916_RS27725 or WP_001160187.1
   MetaNetX MNXR69698

76. phosphatidylglycerol phosphate phosphatase (n-C18:0), EC 3.1.3.27
   Water + Phosphatidylglycerophosphate (dioctadecanoyl, n-C18:0) => Phosphatidylglycerol (dioctadecanoyl, n-C18:0) + hydrogenphosphate  (cytosol)
   Genes: (EC23916_RS07490 or WP_000154044.1) or (EC23916_RS18825 or WP_001256538.1)
   MetaNetX MNXR69686

77. Phosphatidylserine syntase (n-C18:0), EC 2.7.8.8
   CDP-1,2-dioctadecanoylglycerol + L-serine => CMP + proton + phosphatidylserine (dioctadecanoyl, n-C18:0)  (cytosol)
   Genes: EC23916_RS15120
   MetaNetX MNXR69817

78. Phosphatidylserine decarboxylase (n-C18:0), EC 4.1.1.65
   proton + phosphatidylserine (dioctadecanoyl, n-C18:0) => Carbon dioxide + phosphatidylethanolamine (dioctadecanoyl, n-C18:0)  (cytosol)
   Genes: EC23916_RS09575
   MetaNetX MNXR69806

79. 1-octadecanoyl-sn-glycerol 3-phosphate O-acyltransferase (n-C18:0), EC 2.3.1.51
   1-octadecanoyl-sn-glycerol 3-phosphate + Octadecanoyl-ACP (n-C18:0ACP) => acyl carrier protein + 1,2-dioctadecanoyl-sn-glycerol 3-phosphate  (cytosol)
   Genes: WP_000965722.1 or EC23916_RS05160
   MetaNetX MNXR81586

80. Lysophospholipase L1 (2-acylglycerophosphotidate, n-C18:0), EC 3.1.1.5
   1-octadecanoyl-sn-glycerol 3-phosphate + Water => Glycerol 3-phosphate + proton + octadecanoate (n-C18:0)  (cytosol)
   Genes: EC23916_RS29355 or WP_000487654.1
   MetaNetX MNXR69336

81. glycerol-3-phosphate acyltransferase (C18:1), EC 2.3.1.15
   Glycerol 3-phosphate + cis-octadec-11-enoyl-[acyl-carrier protein] (n-C18:1) => 1-octadec-11-enoyl-sn-glycerol 3-phosphate + acyl carrier protein  (cytosol)
   Genes: (WP_001272796.1 or EC23916_RS08935) or (EC23916_RS05375 and EC23916_RS01105)
   MetaNetX MNXR82928

82. 1-octadec-7-enoyl-sn-glycerol 3-phosphate O-acyltransferase (n-C18:1), EC 2.3.1.51
   1-octadec-11-enoyl-sn-glycerol 3-phosphate + cis-octadec-11-enoyl-[acyl-carrier protein] (n-C18:1) => acyl carrier protein + 1,2-dioctadec-11-enoyl-sn-glycerol 3-phosphate  (cytosol)
   Genes: WP_000965722.1 or EC23916_RS05160
   MetaNetX MNXR81588

83. CDP-diacylglycerol synthetase (n-C18:1), EC 2.7.7.41
   CTP + proton + 1,2-dioctadec-11-enoyl-sn-glycerol 3-phosphate => CDP-1,2-dioctadec-11-enoylglycerol + Diphosphate  (cytosol)
   Genes: EC23916_RS27730 or EC23916_RS06405 or WP_000922446.1
   MetaNetX MNXR68654

84. CDP-Diacylglycerol pyrophostatase (n-C18:1), EC 3.6.1.26
   CDP-1,2-dioctadec-11-enoylglycerol + Water => CMP + 2 proton + 1,2-dioctadec-11-enoyl-sn-glycerol 3-phosphate  (cytosol)
   Genes: EC23916_RS29835 or WP_001326656.1
   MetaNetX MNXR68495

85. Phosphatidylglycerol synthase (n-C18:1), EC 2.7.8.5
   CDP-1,2-dioctadec-11-enoylglycerol + Glycerol 3-phosphate => CMP + proton + Phosphatidylglycerophosphate (dioctadec-11-enoyl, n-C18:1)  (cytosol)
   Genes: EC23916_RS00385 or EC23916_RS27725 or WP_001160187.1
   MetaNetX MNXR69699

86. phosphatidylglycerol phosphate phosphatase (n-C18:1), EC 3.1.3.27
   Water + Phosphatidylglycerophosphate (dioctadec-11-enoyl, n-C18:1) => Phosphatidylglycerol (dioctadec-11-enoyl, n-C18:1) + hydrogenphosphate  (cytosol)
   Genes: (EC23916_RS07490 or WP_000154044.1) or (EC23916_RS18825 or WP_001256538.1)
   MetaNetX MNXR69687

87. Phosphatidylserine syntase (n-C18:1), EC 2.7.8.8
   CDP-1,2-dioctadec-11-enoylglycerol + L-serine => CMP + proton + phosphatidylserine (dioctadec-11-enoyl, n-C18:1)  (cytosol)
   Genes: EC23916_RS15120
   MetaNetX MNXR69818

88. Phosphatidylserine decarboxylase (n-C18:1), EC 4.1.1.65
   proton + phosphatidylserine (dioctadec-11-enoyl, n-C18:1) => Carbon dioxide + phosphatidylethanolamine (dioctadec-11-enoyl, n-C18:1)  (cytosol)
   Genes: EC23916_RS09575
   MetaNetX MNXR69807

89. Lysophospholipase L1 (2-acylglycerophosphotidate, n-C18:1), EC 3.1.1.5
   1-octadec-11-enoyl-sn-glycerol 3-phosphate + Water => Glycerol 3-phosphate + proton + octadecenoate (n-C18:1)  (cytosol)
   Genes: EC23916_RS29355 or WP_000487654.1
   MetaNetX MNXR69337

90. anteisopentadecanoyl-glycerol-3-phosphate O-acyltransferase, EC 2.3.1.15
   fa4coa,Anteiso-C15:0 CoA Anteisopentadecanoyl-CoA + Glycerol 3-phosphate + proton => 1-anteisopentadecanoyl-sn-glycerol 3-phosphate (12-methyl-tetradecanoyl, anteiso-C15) + Coenzyme A  (cytosol)
   Genes: (WP_001272796.1 or EC23916_RS08935) or (EC23916_RS01105 and EC23916_RS05375)
   MetaNetX MNXR28666

91. anteisopentadecanoyl-1-acylglycerol-3-phosphate O-acyltransferase, EC 2.3.1.51
   1-anteisopentadecanoyl-sn-glycerol 3-phosphate (12-methyl-tetradecanoyl, anteiso-C15) + fa4coa,Anteiso-C15:0 CoA Anteisopentadecanoyl-CoA => Coenzyme A + proton + 1,2-dianteisopentadecanoyl-sn-glycerol 3-phosphate (12-methyl-tetradecanoyl, anteiso-C15)  (cytosol)
   Genes: WP_000965722.1 or EC23916_RS05160
   MetaNetX MNXR28675

92. anteisopentadecanoyl-phosphatidate cytidylyltransferase, EC 2.7.7.41
   CTP + proton + 1,2-dianteisopentadecanoyl-sn-glycerol 3-phosphate (12-methyl-tetradecanoyl, anteiso-C15) => CDP-1,2-dianteisopentadecanoylglycerol (12-methyl-tetradecanoyl, anteiso-C15) + Diphosphate  (cytosol)
   Genes: WP_000922446.1 or EC23916_RS06405 or EC23916_RS27730
   MetaNetX MNXR80505

93. anteisopentadecanoyl-CDPdiacylglycerolsn-glycerol-3-phosphate 3-phosphatidyltransferase, EC 2.7.8.5
   CDP-1,2-dianteisopentadecanoylglycerol (12-methyl-tetradecanoyl, anteiso-C15) + Glycerol 3-phosphate => CMP + proton + Phosphatidylglycerophosphate (12-methyl-tetradecanoyl, anteiso-C15)  (cytosol)
   Genes: EC23916_RS27725 or EC23916_RS00385 or WP_001160187.1
   MetaNetX MNXR28720

94. anteisopentadecanoyl-Phosphatidylglycerophosphate phosphohydrolase, EC 3.1.3.27
   Water + Phosphatidylglycerophosphate (12-methyl-tetradecanoyl, anteiso-C15) => Phosphatidylglycerol (12-methyl-tetradecanoyl, anteiso-C15) + hydrogenphosphate  (cytosol)
   Genes: (WP_000154044.1 or EC23916_RS07490) or (WP_001256538.1 or EC23916_RS18825)
   MetaNetX MNXR28726

95. anteisopentadecanoyl-CDPdiacylglycerol-serine O-phosphatidyltransferase, EC 2.7.8.8
   CDP-1,2-dianteisopentadecanoylglycerol (12-methyl-tetradecanoyl, anteiso-C15) + L-serine => CMP + proton + Phosphatidylserine (12-methyl-tetradecanoyl, anteiso-C15)  (cytosol)
   Genes: EC23916_RS15120
   MetaNetX MNXR28687

96. anteisopentadecanoyl-phosphatidylserine decarboxylase, EC 4.1.1.65
   proton + Phosphatidylserine (12-methyl-tetradecanoyl, anteiso-C15) => Carbon dioxide + Phosphatidylethanolamine (12-methyl-tetradecanoyl, anteiso-C15)  (cytosol)
   Genes: EC23916_RS09575
   MetaNetX MNXR28693

97. anteisoheptadecanoyl-glycerol-3-phosphate O-acyltransferase, EC 2.3.1.15
   fa12coa,Anteiso-C17:0 CoA Anteisoheptadecanoyl-CoA + Glycerol 3-phosphate => 1-anteisoheptadecanoyl-sn-glycerol 3-phosphate (14-methyl-hexadecanoyl, anteiso-C17) + Coenzyme A  (cytosol)
   Genes: (EC23916_RS08935 or WP_001272796.1) or (EC23916_RS01105 and EC23916_RS05375)
   MetaNetX MNXR28663

98. anteisoheptadecanoyl-1-acylglycerol-3-phosphate O-acyltransferase, EC 2.3.1.51
   1-anteisoheptadecanoyl-sn-glycerol 3-phosphate (14-methyl-hexadecanoyl, anteiso-C17) + fa12coa,Anteiso-C17:0 CoA Anteisoheptadecanoyl-CoA => Coenzyme A + 1,2-dianteisoheptadecanoyl-sn-glycerol 3-phosphate (14-methyl-hexadecanoyl, anteiso-C17)  (cytosol)
   Genes: EC23916_RS05160 or WP_000965722.1
   MetaNetX MNXR28671

99. anteisoheptadecanoyl-phosphatidate cytidylyltransferase, EC 2.7.7.41
   CTP + proton + 1,2-dianteisoheptadecanoyl-sn-glycerol 3-phosphate (14-methyl-hexadecanoyl, anteiso-C17) => CDP-1,2-dianteisoheptadecanoylglycerol (14-methyl-hexadecanoyl, anteiso-C17) + Diphosphate  (cytosol)
   Genes: EC23916_RS06405 or WP_000922446.1 or EC23916_RS27730
   MetaNetX MNXR80502

100. anteisoheptadecanoyl-CDPdiacylglycerolsn-glycerol-3-phosphate 3-phosphatidyltransferase, EC 2.7.8.5
   CDP-1,2-dianteisoheptadecanoylglycerol (14-methyl-hexadecanoyl, anteiso-C17) + Glycerol 3-phosphate => CMP + proton + Phosphatidylglycerophosphate (14-methyl-hexadecanoyl, anteiso-C17)  (cytosol)
   Genes: EC23916_RS27725 or EC23916_RS00385 or WP_001160187.1
   MetaNetX MNXR28717

101. anteisoheptadecanoyl-Phosphatidylglycerophosphate phosphohydrolase, EC 3.1.3.27
   Water + Phosphatidylglycerophosphate (14-methyl-hexadecanoyl, anteiso-C17) => Phosphatidylglycerol (14-methyl-hexadecanoyl, anteiso-C17) + hydrogenphosphate  (cytosol)
   Genes: (WP_000154044.1 or EC23916_RS07490) or (EC23916_RS18825 or WP_001256538.1)
   MetaNetX MNXR28723

102. anteisoheptadecanoyl-CDPdiacylglycerol-serine O-phosphatidyltransferase, EC 2.7.8.8
   CDP-1,2-dianteisoheptadecanoylglycerol (14-methyl-hexadecanoyl, anteiso-C17) + L-serine => CMP + proton + Phosphatidylserine (14-methyl-hexadecanoyl, anteiso-C17)  (cytosol)
   Genes: EC23916_RS15120
   MetaNetX MNXR28684

103. anteisoheptadecanoyl-phosphatidylserine decarboxylase, EC 4.1.1.65
   proton + Phosphatidylserine (14-methyl-hexadecanoyl, anteiso-C17) => Carbon dioxide + Phosphatidylethanolamine (14-methyl-hexadecanoyl, anteiso-C17)  (cytosol)
   Genes: EC23916_RS09575
   MetaNetX MNXR28690